Cationic antimicrobial peptide (CAMP) resistance - Flavobacterium sp. CFS9
KEGG pathway flq01503
Organism: Flavobacterium sp. CFS9 (Prokaryotes > Bacteria > Bacteroidota > Flavobacterium)
The steps and any description are KEGG's general ones. This genome's genes are matched to them by orthology.
Only part of this genome's gene assignments is listed here.
Class: Human Diseases > Drug resistance: antimicrobial

[Interactions and regulation (reference wiring, genes placed by orthology)]
* lpxA_1/lpxA_2 activates KDO2-lipid A.

[Genes]
* lpxA_1 (CFS9_36280): UDP-N-acetylglucosamine acyltransferase [K00677; EC 2.3.1.129]
* lpxA_2 (CFS9_43050): UDP-N-acetylglucosamine acyltransferase [K00677; EC 2.3.1.129]
* eptA_1 (CFS9_37440): lipid A ethanolaminephosphotransferase [K03760; EC 2.7.8.43]
* eptA_2 (CFS9_42600): lipid A ethanolaminephosphotransferase [K03760; EC 2.7.8.43]
* CFS9_42100: TolC family protein [K12340]
